AGORA2 Clostridioides difficile 002 P50 2011: Terpenoid backbone biosynthesis
Organism: Clostridioides difficile 002 P50 2011
15 reactions and 14 genes.

- Glyceraldehyde 3-phosphate + H+ + Pyruvate → CO2 + 1-deoxy-D-xylulose 5-phosphate in the cytosol. 1-deoxy-D-xylulose 5-phosphate synthase (EC 4.1.3.37), encoded by 997827.4.1934.peg.
- 1-deoxy-D-xylulose 5-phosphate + H+ + NADPH ⇌ 2-C-methyl-D-erythritol 4-phosphate + NADP+ in the cytosol. 1-deoxy-D-xylulose reductoisomerase, reversible (EC 1.1.1.267), encoded by HMPREF1122_RS01835 or WP_003430604.1.
- 2-C-methyl-D-erythritol 4-phosphate + CTP + H+ → 4-(cytidine 5-diphospho)-2-C-methyl-D-erythritol + Diphosphate in the cytosol. 2-C-methyl-D-erythritol 4-phosphate cytidylyltransferase (EC 2.7.7.60), encoded by WP_021393090.1 or HMPREF1122_RS17185.
- 4-(cytidine 5-diphospho)-2-C-methyl-D-erythritol + ATP → 2-phospho-4-(cytidine 5-diphospho)-2-C-methyl-D-erythritol + ADP + H+ in the cytosol. 4-(cytidine 5-diphospho)-2-C-methyl-D-erythritol kinase (EC 2.7.1.148), encoded by HMPREF1122_RS16160.
- 2-phospho-4-(cytidine 5-diphospho)-2-C-methyl-D-erythritol → 2-C-methyl-D-erythritol 2,4-cyclodiphosphate + CMP in the cytosol. 2-C-methyl-D-erythritol 2,4-cyclodiphosphate synthase (EC 4.6.1.12), encoded by HMPREF1122_RS17190 or ispF.
- 2-C-methyl-D-erythritol 2,4-cyclodiphosphate + NADH → 1-hydroxy-2-methyl-2-(E)-butenyl 4-diphosphate + H2O + NAD+ in the cytosol. 2C-methyl-D-erythritol 2,4 cyclodiphosphate dehydratase (EC 1.17.7.1), encoded by HMPREF1122_RS01825.
- 1-hydroxy-2-methyl-2-(E)-butenyl 4-diphosphate + H+ + NADH → Dimethylallyl diphosphate + H2O + NAD+ in the cytosol. 1-hydroxy-2-methyl-2-(E)-butenyl 4-diphosphate reductase (dmpp) (EC 1.17.1.2), encoded by HMPREF1122_RS02665 or WP_003430325.1.
- 1-hydroxy-2-methyl-2-(E)-butenyl 4-diphosphate + H+ + NADPH ⇌ Dimethylallyl diphosphate + H2O + NADP+ in the cytosol. 4-hydroxy-3-methylbut-2-enyl diphosphate reductase (NADP), reversible (EC 1.17.1.2), encoded by WP_003430325.1 or HMPREF1122_RS02665.
- Dimethylallyl diphosphate + Leachianone G ⇌ Diphosphate + Sophoraflavanone G in the cytosol. dimethylallyl-diphosphate:leachianone-G 2-dimethylallyltransferase, encoded by HMPREF1122_RS07550 or WP_021394105.1.
- 1-hydroxy-2-methyl-2-(E)-butenyl 4-diphosphate + H+ + NADH → H2O + Isopentenyl diphosphate + NAD+ in the cytosol. 1-hydroxy-2-methyl-2-(E)-butenyl 4-diphosphate reductase (ipdp) (EC 1.17.1.2), encoded by WP_003430325.1 or HMPREF1122_RS02665.
- 2-trans,6-trans,10-trans-geranylgeranyl diphosphate(3-) + Isopentenyl diphosphate → all-trans-Pentaprenyl diphosphate + Diphosphate in the cytosol. geranylgeranyltranstransferase (EC 2.5.1.81), encoded by HMPREF1122_RS11710.
- Isopentenyl diphosphate + all-trans-Pentaprenyl diphosphate → all-trans-Hexaprenyl diphosphate + Diphosphate in the cytosol. trans-pentaprenyltranstransferase (EC 2.5.1.90), encoded by HMPREF1122_RS11710.
- all-trans-Hexaprenyl diphosphate + Isopentenyl diphosphate → all-trans-Heptaprenyl diphosphate + Diphosphate in the cytosol. trans-hexaprenyltranstransferase (EC 2.5.1.30), encoded by unknown gene and HMPREF1122_RS11710.
- all-trans-Heptaprenyl diphosphate + Isopentenyl diphosphate → all-trans-Octaprenyl diphosphate + Diphosphate in the cytosol. all-trans-Heptaprenyltransferase (EC 2.5.1.90), no gene assigned.
- 1-hydroxy-2-methyl-2-(E)-butenyl 4-diphosphate + H+ + NADPH → H2O + Isopentenyl diphosphate + NADP+ in the cytosol. isopentenyl-diphosphateNAD(P)+ oxidoreductase (EC 1.17.1.2), encoded by WP_003430325.1 or HMPREF1122_RS02665.

Genes: HMPREF1122_RS16160, HMPREF1122_RS02665, WP_003430325.1, HMPREF1122_RS01835, WP_003430604.1, 997827.4.1934.peg, HMPREF1122_RS11710, HMPREF1122_RS07550, WP_021394105.1, HMPREF1122_RS01825, HMPREF1122_RS17190, ispF, WP_021393090.1, HMPREF1122_RS17185